AGORA2 Enterococcus faecium E1861: NAD metabolism
Organism: Enterococcus faecium E1861
10 reactions and 8 genes.

1. NAD Kinase, EC 2.7.1.23
   ATP + NAD+ → ADP + H+ + NADP+  (cytosol)
   Genes: OK5_RS15100

2. NAD kinase (dTTP), EC 2.7.1.23
   dTTP + NAD+ → dTDP + H+ + NADP+  (cytosol)
   Genes: OK5_RS15100

3. NADH peroxidase
   Hydrogen peroxide + H+ + NADH → 2 H2O + NAD+  (cytosol)
   Genes: OK5_RS13040

4. Purine-Nucleoside Phosphorylase, EC 2.4.2.-, 2.4.2.1
   phosphate + N-Ribosylnicotinamide ⇌ H+ + Nicotinamide + alpha-D-Ribose 1-phosphate  (cytosol)
   Genes: OK5_RS14420 or OK5_RS14425

5. nicotinamidase, EC 3.5.1.19
   H2O + Nicotinamide → Nicotinate + Ammonium  (cytosol)
   Genes: OK5_RS12240

6. NAPRTase, EC 2.4.2.11
   H+ + Nicotinate + 5-Phospho-alpha-D-ribose 1-diphosphate → Nicotinate D-ribonucleotide + Diphosphate  (cytosol)
   Genes: OK5_RS15500

7. Nicotinate-Nucleotide Adenylyltransferase, EC 2.7.7.1, 2.7.7.18
   ATP + H+ + Nicotinate D-ribonucleotide → Deamino-NAD+ + Diphosphate  (cytosol)
   Genes: 1138914.3.2312_4.peg

8. NAD synthase (nh3), EC 6.3.1.5, 6.3.5.1
   ATP + Deamino-NAD+ + Ammonium → AMP + H+ + NAD+ + Diphosphate  (cytosol)
   Genes: 1138914.3.1927.peg

9. Nicotinate-nucleotide dimethylbenzimidazole phosphoribosyltransferase, EC 2.4.2.21
   5,6-Dimethylbenzimidazole + Nicotinate D-ribonucleotide → N1-(5-Phospho-alpha-D-ribosyl)-5,6-dimethylbenzimidazole + H+ + Nicotinate  (cytosol)

10. nucleotide phosphatase, EC 2.4.2.1
   H+ + Nicotinate + alpha-D-Ribose 1-phosphate ⇌ Nicotinate D-ribonucleoside + phosphate  (cytosol)
   Genes: OK5_RS14420 or OK5_RS14425

Genes: OK5_RS15100, 1138914.3.1927.peg, OK5_RS15500, OK5_RS12240, 1138914.3.2312_4.peg, OK5_RS14420, OK5_RS14425, OK5_RS13040